D-Alanine metabolism in an organism or community that the file does not name
Subsystem of CoolingWater_MM_SEED_model (rprops/Ramlibacter--CW), a genome-scale metabolic model of an organism or community that the file does not name. It holds 4 reactions and 5 genes.
The model file names no subsystems; reactions are grouped by the subsystem or pathway that their identifiers have in BiGG, VMH, KEGG or MetaCyc, so a group may be only a fragment of its pathway.

reaction | equation | compartment | EC | gene rule | PMID
alanine racemase c1 | L-Alanine <=> D-Alanine | cytosol_1 | 5.1.1.1 | Ga0182881_106528 or Ga0182881_101115 | -
D Alanine 2 oxoglutarate aminotransferase c1 | 2-Oxoglutarate + D-Alanine <=> Pyruvate + D-Glutamate | cytosol_1 | 2.6.1.21 | Ga0182881_10403 | -
alanine racemase c2 | L-Alanine <=> D-Alanine | cytosol_2 | 5.1.1.1 | Ga0182890_106529 | -
alanine racemase c3 | L-Alanine <=> D-Alanine | cytosol_3 | 5.1.1.1 | Ga0182879_103143 | -

Genes: Ga0182881_10403, Ga0182881_106528, Ga0182881_101115, Ga0182890_106529, Ga0182879_103143